A KEGG organism pathway
Organism: Clostridium saccharoperbutylacetonicum (Prokaryotes > Bacteria > Clostridia > Clostridium) (part 6 of 7)
The steps and any description are KEGG's general ones. This genome's genes are matched to them by orthology.

Further reactions:
- D-Mannose <=> D-Mannose 6-phosphate. Protein N(pi)-phospho-L-histidine + D-Mannose <=> Protein histidine + D-Mannose 6-phosphate (R02630, EC 2.7.1.191). Catalysed by mannose PTS system EIIA component: Cspa_c55910; mannose PTS system EIIAB component: Cspa_c48810, Cspa_c55900; mannose PTS system EIIC component: Cspa_c48800, Cspa_c55890; mannose PTS system EIID component: Cspa_c48790, Cspa_c55880.
- D-Fructose <=> D-Fructose 1-phosphate. Protein N(pi)-phospho-L-histidine + D-Fructose <=> Protein histidine + D-Fructose 1-phosphate (R03232, EC 2.7.1.202). Catalysed by fructose PTS system EIIB component: Cspa_c39980; fructose PTS system EIIBC or EIIC component: fruA1 (Cspa_c33350), fruA2 (Cspa_c39970).
- alpha-D-Glucose <=> beta-D-Glucose (R01602, EC 5.1.3.3). Catalysed by aldose 1-epimerase: mro.
- beta-D-Glucose <=> beta-D-Glucose 6-phosphate. ATP + beta-D-Glucose <=> ADP + beta-D-Glucose 6-phosphate (R01600, EC 2.7.1.2). Catalysed by glucokinase: glcK1, glcK2, glcK3, glcK4.
- alpha-D-Glucose <=> Dextrin. Dextrin + H2O <=> D-Glucose + Dextrin (R01791, EC 3.2.1.10). Catalysed by oligo-1,6-glucosidase: malL1 (Cspa_c17490).
- alpha-D-Glucose 6-phosphate <=> alpha-D-Glucose. Protein N(pi)-phospho-L-histidine + D-Glucose <=> Protein histidine + alpha-D-Glucose 6-phosphate (R02738, EC 2.7.1.199). Catalysed by sugar PTS system EIIA component: ptsG (Cspa_c17540), Cspa_c42550, gamP (Cspa_c50610), Cspa_c56510; glucose PTS system EIICBA or EIICB component: glcB (Cspa_c47240).
- CTP <=> CMP. CTP + H2O <=> CMP + Diphosphate (R00515, EC 3.6.1.-). Catalysed by nucleoside triphosphate pyrophosphatase: Cspa_c52400.
- Cytidine <=> Uridine. Cytidine + H2O <=> Uridine + Ammonia (R01878, EC 3.5.4.5). Catalysed by cytidine deaminase: cdd1 (Cspa_c16500), cdd2 (Cspa_c46820).
- Cytidine <=> Cytosine. Cytidine + Orthophosphate <=> Cytosine + alpha-D-Ribose 1-phosphate (R02296, EC 2.4.2.2). Catalysed by purine/pyrimidine-nucleoside phosphorylase: Cspa_c35110.
- CMP <=> Cytidine. ATP + Cytidine <=> ADP + CMP (R00513, EC 2.7.1.48). Catalysed by uridine kinase: Cspa_c08040, udk (Cspa_c26010).
- CMP <=> Cytidine. UTP + Cytidine <=> UDP + CMP (R00516). Catalysed by uridine kinase: Cspa_c08040, udk.
- CMP <=> Cytidine. GTP + Cytidine <=> GDP + CMP (R00517, EC 2.7.1.48). Catalysed by uridine kinase: Cspa_c08040, udk.
- CMP <=> Cytidine. dATP + Cytidine <=> dADP + CMP (R01548). Catalysed by uridine kinase: Cspa_c08040, udk.
- CMP <=> Cytidine. dGTP + Cytidine <=> dGDP + CMP (R02091). Catalysed by uridine kinase: Cspa_c08040, udk.
- CMP <=> Cytidine. dCTP + Cytidine <=> dCDP + CMP (R02371). Catalysed by uridine kinase: Cspa_c08040, udk.
- CMP <=> Cytidine. dUTP + Cytidine <=> dUDP + CMP (R02372). Catalysed by uridine kinase: Cspa_c08040, udk.
- CDP <=> CMP. ATP + CMP <=> ADP + CDP (R00512, EC 2.7.4.25). Catalysed by CMP/dCMP kinase: cmk (Cspa_c32980).
- dCTP <=> dUTP. dCTP + H2O <=> dUTP + Ammonia (R02325, EC 3.5.4.13). Catalysed by dCTP deaminase: dcd (Cspa_c16660).
- dUDP <=> dUMP. ATP + dUMP <=> ADP + dUDP (R02098, EC 2.7.4.9). Catalysed by dTMP kinase: tmk.
- dUMP <=> dCMP. dCMP + H2O <=> dUMP + Ammonia (R01663, EC 3.5.4.12). Catalysed by dCMP deaminase: dctD (Cspa_c06160).
- dUTP <=> UTP. UTP + Formate <=> dUTP + CO2 + H2O (R11635, EC 1.1.98.6). Catalysed by ribonucleoside-triphosphate reductase (formate): nrdD.
- CTP <=> dCTP. CTP + Formate <=> dCTP + CO2 + H2O (R11636, EC 1.1.98.6). Catalysed by ribonucleoside-triphosphate reductase (formate): nrdD.
- (S)-5-Amino-3-oxohexanoic acid <=> L-3-Aminobutyryl-CoA. (S)-5-Amino-3-oxohexanoic acid + Acetyl-CoA <=> L-3-Aminobutyryl-CoA + Acetoacetate (R10564, EC 2.3.1.247). Catalysed by 3-keto-5-aminohexanoate cleavage enzyme: Cspa_c22680.
- D-Lysine <=> 6-Amino-2-oxohexanoate. D-Lysine + 2-Oxo acid <=> 6-Amino-2-oxohexanoate + D-Amino acid (R02851, EC 2.6.1.21). Catalysed by D-alanine transaminase: dat.
- L-Serine <=> Dehydroalanine. L-Serine <=> Dehydroalanine + H2O (R00590, EC 4.3.1.17). Catalysed by L-serine dehydratase: sdaAB, sdaAA.
- L-Serine <=> 5,10-Methylenetetrahydromethanopterin. L-Serine + 5,6,7,8-Tetrahydromethanopterin <=> 5,10-Methylenetetrahydromethanopterin + Glycine + H2O (R09099, EC 2.1.2.1). Catalysed by glycine hydroxymethyltransferase: glyA.
- Uroporphyrinogen I <=> Coproporphyrinogen I. Uroporphyrinogen I <=> Coproporphyrinogen I + 4 CO2 (R04972, EC 4.1.1.37). Catalysed by uroporphyrinogen decarboxylase: mtbA.
- Hydroxyproline <=> L-1-Pyrroline-3-hydroxy-5-carboxylate. Hydroxyproline + NAD+ <=> L-1-Pyrroline-3-hydroxy-5-carboxylate + NADH + H+ (R03291, EC 1.5.1.2). Catalysed by pyrroline-5-carboxylate reductase: proC.
- Hydroxyproline <=> L-1-Pyrroline-3-hydroxy-5-carboxylate. Hydroxyproline + NADP+ <=> L-1-Pyrroline-3-hydroxy-5-carboxylate + NADPH + H+ (R03293, EC 1.5.1.2). Catalysed by pyrroline-5-carboxylate reductase: proC.
- alpha-D-Ribose 1-phosphate <=> D-Ribose 5-phosphate (R01057, EC 5.4.2.2, 5.4.2.7). Catalysed by phosphoglucomutase: pgcA; phosphopentomutase: deoB (Cspa_c46810).
- UMP <=> UTP. UTP + H2O <=> UMP + Diphosphate (R00662, EC 3.6.1.-). Catalysed by nucleoside triphosphate pyrophosphatase: Cspa_c52400.
- UMP <=> Uracil. UMP + Diphosphate <=> Uracil + 5-Phospho-alpha-D-ribose 1-diphosphate (R00966, EC 2.4.2.9). Catalysed by uracil phosphoribosyltransferase: upp (Cspa_c06150); pyrimidine operon attenuation protein / uracil phosphoribosyltransferase: Cspa_c26420.
- UMP <=> Uridine. UTP + Uridine <=> UDP + UMP (R00967). Catalysed by uridine kinase: Cspa_c08040, udk.
- UMP <=> Uridine. GTP + Uridine <=> GDP + UMP (R00968, EC 2.7.1.48). Catalysed by uridine kinase: Cspa_c08040, udk.
- UMP <=> Uridine. ITP + Uridine <=> IDP + UMP (R00970). Catalysed by uridine kinase: Cspa_c08040, udk.
- UMP <=> Uridine. dGTP + Uridine <=> dGDP + UMP (R01880). Catalysed by uridine kinase: Cspa_c08040, udk.
- UMP <=> Uridine. dTTP + Uridine <=> dTDP + UMP (R02097). Catalysed by uridine kinase: Cspa_c08040, udk.
- UMP <=> Uridine. dCTP + Uridine <=> dCDP + UMP (R02327). Catalysed by uridine kinase: Cspa_c08040, udk.
- UMP <=> Uridine. dUTP + Uridine <=> dUDP + UMP (R02332). Catalysed by uridine kinase: Cspa_c08040, udk.
- Thiamin diphosphate <=> Thiamin monophosphate. Thiamin diphosphate + H2O <=> Thiamin monophosphate + Orthophosphate (R00615, EC 3.6.1.-). Catalysed by ribosome biogenesis GTPase / thiamine phosphate phosphatase: rsgA1, rsgA2.
- Thiamin diphosphate <=> Thiamin triphosphate. Thiamin diphosphate + ADP <=> Thiamin triphosphate + AMP (R11319, EC 2.7.4.3). Catalysed by adenylate kinase: adk.
- Menaquinone <=> Menaquinol. Menaquinone + H+ + NADH <=> Menaquinol + NAD+ (R02964, EC 1.6.5.2). Catalysed by NAD(P)H dehydrogenase (quinone): Cspa_c37650; NAD(P)H dehydrogenase (quinone): Cspa_c22770, Cspa_c49560.
- 2-Polyprenyl-6-methoxy-1,4-benzoquinone <=> 2-Polyprenyl-3-methyl-6-methoxy-1,4-benzoquinone. 2-Polyprenyl-6-methoxy-1,4-benzoquinone + S-Adenosyl-L-methionine <=> 2-Polyprenyl-3-methyl-6-methoxy-1,4-benzoquinone + S-Adenosyl-L-homocysteine (R08774). Catalysed by demethylmenaquinone methyltransferase / 2-methoxy-6-polyprenyl-1,4-benzoquinol methylase: ubiE.
- Links Ubiquinol and Ubiquinone. 2 Ubiquinol + Oxygen + 4 H+ <=> 2 Ubiquinone + 2 H2O + 4 H+ (R11325, EC 7.1.1.7). Catalysed by cytochrome bd ubiquinol oxidase subunit I: cydA (Cspa_c38470); cytochrome bd ubiquinol oxidase subunit II: cydB (Cspa_c38460).
- L-Homocysteine <=> L-Methionine. S-Methyl-L-methionine + L-Homocysteine <=> 2 L-Methionine (R11063, EC 2.1.1.10). Catalysed by homocysteine S-methyltransferase: Cspa_c25170.
- meso-2,6-Diaminoheptanedioate <=> UDP-N-acetylmuramoyl-L-alanyl-gamma-D-glutamyl-meso-2,6-diaminopimelate. ATP + UDP-N-acetylmuramoyl-L-alanyl-D-glutamate + meso-2,6-Diaminoheptanedioate <=> ADP + Orthophosphate + UDP-N-acetylmuramoyl-L-alanyl-gamma-D-glutamyl-meso-2,6-diaminopimelate (R02788, EC 6.3.2.13). Catalysed by UDP-N-acetylmuramoyl-L-alanyl-D-glutamate--2,6-diaminopimelate ligase: murE2 (Cspa_c15230), murE3 (Cspa_c26260).
- UDP-N-acetylmuramoyl-L-alanyl-gamma-D-glutamyl-meso-2,6-diaminopimelate <=> UDP-N-acetylmuramoyl-L-alanyl-D-glutamyl-6-carboxy-L-lysyl-D-alanyl-D-alanine. ATP + UDP-N-acetylmuramoyl-L-alanyl-gamma-D-glutamyl-meso-2,6-diaminopimelate + D-Alanyl-D-alanine <=> ADP + Orthophosphate + UDP-N-acetylmuramoyl-L-alanyl-D-glutamyl-6-carboxy-L-lysyl-D-alanyl-D-alanine (R04617, EC 6.3.2.10). Catalysed by UDP-N-acetylmuramoyl-tripeptide--D-alanyl-D-alanine ligase: murF (Cspa_c26270).
- UDP-N-acetylmuramoyl-L-alanyl-D-glutamyl-6-carboxy-L-lysyl-D-alanyl-D-alanine <=> Undecaprenyl-diphospho-N-acetylmuramoyl-L-alanyl-D-glutamyl-meso-2,6-diaminopimeloyl-D-alanyl-D-alanine. UDP-N-acetylmuramoyl-L-alanyl-D-glutamyl-6-carboxy-L-lysyl-D-alanyl-D-alanine + di-trans,poly-cis-Undecaprenyl phosphate <=> UMP + Undecaprenyl-diphospho-N-acetylmuramoyl-L-alanyl-D-glutamyl-meso-2,6-diaminopimeloyl-D-alanyl-D-alanine (R05630, EC 2.7.8.13). Catalysed by phospho-N-acetylmuramoyl-pentapeptide-transferase: mraY (Cspa_c26280).
- Undecaprenyl-diphospho-N-acetylmuramoyl-L-alanyl-D-glutamyl-meso-2,6-diaminopimeloyl-D-alanyl-D-alanine <=> Undecaprenyl-diphospho-N-acetylmuramoyl-(N-acetylglucosamine)-L-alanyl-D-glutamyl-meso-2,6-diaminopimeloyl-D-alanyl-D-alanine. Undecaprenyl-diphospho-N-acetylmuramoyl-L-alanyl-D-glutamyl-meso-2,6-diaminopimeloyl-D-alanyl-D-alanine + UDP-N-acetyl-alpha-D-glucosamine <=> Undecaprenyl-diphospho-N-acetylmuramoyl-(N-acetylglucosamine)-L-alanyl-D-glutamyl-meso-2,6-diaminopimeloyl-D-alanyl-D-alanine + UDP (R05032, EC 2.4.1.227). Catalysed by UDP-N-acetylglucosamine--N-acetylmuramyl-(pentapeptide) pyrophosphoryl-undecaprenol N-acetylglucosamine transferase: murG (Cspa_c46010).
- Sucrose <=> D-Glucose + D-Fructose. Sucrose + H2O <=> D-Fructose + D-Glucose (R00801, EC 3.2.1.10, 3.2.1.20, 3.2.1.26). Catalysed by oligo-1,6-glucosidase: malL1; alpha-glucosidase: Cspa_c41650, Cspa_c48820, Cspa_c48840; beta-fructofuranosidase: Cspa_c56600.
- alpha,alpha'-Trehalose 6-phosphate <=> D-Glucose. H2O + alpha,alpha'-Trehalose 6-phosphate <=> D-Glucose + D-Glucose 6-phosphate (R00837, EC 3.2.1.122, 3.2.1.93). Catalysed by trehalose-6-phosphate hydrolase: treA (Cspa_c24090); maltose-6'-phosphate glucosidase: malH1 (Cspa_c17520), malH2 (Cspa_c49620), Cspa_c50620.
- Cellobiose <=> D-Glucose. Cellobiose + H2O <=> 2 D-Glucose (R00306, EC 3.2.1.21). Catalysed by beta-glucosidase: bglB, bglX1, bgxA1, bglA5, bglX2, bgxA2, bglX3.
- Cellulose <=> Cellodextrin. Cellulose + H2O <=> Cellulose + Cellodextrin (R11307, EC 3.2.1.4). Catalysed by endoglucanase: engD2 (Cspa_c15090), celK1 (Cspa_c18590), Cspa_c18610, celB2 (Cspa_c18680), ced (Cspa_c21400).
- Cellodextrin <=> Cellobiose. Cellodextrin + (n-2) H2O <=> (n-2) D-Glucose + Cellobiose (R02887, EC 3.2.1.21). Catalysed by beta-glucosidase: bglB, bglX1, bgxA1, bglA5, bglX2, bgxA2, bglX3.
- Cellodextrin <=> Cellobiose (R11308, EC 3.2.1.4). Catalysed by endoglucanase: engD2, celK1, Cspa_c18610, celB2, ced.
- beta-D-Glucoside <=> D-Glucose. beta-D-Glucoside + H2O <=> D-Glucose + ROH (R03527, EC 3.2.1.21). Catalysed by beta-glucosidase: bglB, bglX1, bgxA1, bglA5, bglX2, bgxA2, bglX3.
- D-Glucuronolactone <=> D-Glucarate. D-Glucuronolactone + NAD+ + 2 H2O <=> D-Glucarate + NADH + H+ (R02957, EC 1.2.1.3). Catalysed by aldehyde dehydrogenase (NAD+): Cspa_c29520, Cspa_c49650.
- L-Xylulose <=> L-Xylulose 1-phosphate. ATP + L-Xylulose <=> ADP + L-Xylulose 1-phosphate (R01902, EC 2.7.1.5). Catalysed by rhamnulokinase: rhaB (Cspa_c38180).
- L-Xylulose 1-phosphate <=> Glycolaldehyde. L-Xylulose 1-phosphate <=> Glycerone phosphate + Glycolaldehyde (R01785, EC 4.1.2.19). Catalysed by rhamnulose-1-phosphate aldolase: rhaD (Cspa_c38160).
- L-Arabinose <=> L-Ribulose (R01761, EC 5.3.1.4). Catalysed by L-arabinose isomerase: araA (Cspa_c46940).
- O-Succinyl-L-homoserine <=> 2-Oxobutanoate. O-Succinyl-L-homoserine + H2O <=> 2-Oxobutanoate + Succinate + Ammonia (R00999, EC 2.5.1.48). Catalysed by cystathionine gamma-synthase: mccB.
- O-Succinyl-L-homoserine <=> L-Homocysteine. O-Succinyl-L-homoserine + Hydrogen sulfide <=> L-Homocysteine + Succinate (R01288, EC 2.5.1.48). Catalysed by cystathionine gamma-synthase: mccB.
- Indole-3-acetaldehyde <=> Indole-3-acetate. Indole-3-acetaldehyde + NAD+ + H2O <=> Indole-3-acetate + NADH + H+ (R02678, EC 1.2.1.3). Catalysed by aldehyde dehydrogenase (NAD+): Cspa_c29520, Cspa_c49650.
- Nicotinate D-ribonucleotide <=> Nicotinate. Nicotinate D-ribonucleotide + Diphosphate + ADP + Orthophosphate <=> Nicotinate + 5-Phospho-alpha-D-ribose 1-diphosphate + ATP + H2O + H+ (R01724, EC 6.3.4.21). Catalysed by nicotinate phosphoribosyltransferase: pncB (Cspa_c15580).
- Nicotinate <=> Nicotinamide. Nicotinamide + H2O <=> Nicotinate + Ammonia (R01268, EC 3.5.1.19). Catalysed by nicotinamidase/pyrazinamidase: Cspa_c31760.
- Nicotinate D-ribonucleotide <=> Deamino-NAD+. Deamino-NAD+ + H2O <=> AMP + Nicotinate D-ribonucleotide (R03004, EC 3.6.1.22). Catalysed by NAD+ diphosphatase: nudC (Cspa_c38380).
- Nicotinate D-ribonucleoside <=> Nicotinate. Nicotinate D-ribonucleoside + Orthophosphate <=> Nicotinate + alpha-D-Ribose 1-phosphate + H+ (R02295, EC 2.4.2.1). Catalysed by purine-nucleoside phosphorylase: punA; purine-nucleoside phosphorylase: deoD1, deoD2.
- NAD+ <=> NADP+. ATP + NAD+ <=> ADP + NADP+ (R00104, EC 2.7.1.23). Catalysed by NAD+ kinase: ppnK (Cspa_c27500).
- NAD+ <=> Nicotinamide. NAD+ + Histone N6-acetyl-L-lysine + H2O <=> Nicotinamide + Histone-L-lysine + O-Acetyl-ADP-ribose + H+ (R10633, EC 2.3.1.286). Catalysed by NAD-dependent protein deacetylase/lipoamidase: cobB2 (Cspa_c55530).
- NAD+ <=> Nicotinamide. NAD+ + Protein N6-acetyl-L-lysine + H2O <=> Nicotinamide + Protein lysine + O-Acetyl-ADP-ribose + H+ (R10634, EC 2.3.1.286). Catalysed by NAD-dependent protein deacetylase/lipoamidase: cobB2.
- dGDP <=> dGTP. dGTP + Pyruvate <=> dGDP + Phosphoenolpyruvate (R01858, EC 2.7.1.40). Catalysed by pyruvate kinase: pyk1, pykF, pyk2.
- dGDP <=> dGMP. ATP + dGMP <=> ADP + dGDP (R02090, EC 2.7.4.8). Catalysed by guanylate kinase: gmk.
- dCDP <=> dCMP. ATP + dCMP <=> ADP + dCDP (R01665, EC 2.7.4.25). Catalysed by CMP/dCMP kinase: cmk.
- 1,4-beta-D-Mannan <=> D-Mannose. 1,4-beta-D-Mannan + (n-1) H2O <=> n D-Mannose (R01332, EC 3.2.1.78). Catalysed by mannan endo-1,4-beta-mannosidase: Cspa_c18630.
- L-Alanine <=> D-Alanine (R00401, EC 5.1.1.1). Catalysed by alanine racemase: alr (Cspa_c43770).
- D-Arginine <=> 5-Guanidino-2-oxopentanoate. D-Arginine + 2-Oxo acid <=> 5-Guanidino-2-oxopentanoate + D-Amino acid (R02924, EC 2.6.1.21). Catalysed by D-alanine transaminase: dat.
- Indole <=> L-Tryptophan. L-Serine + Indole <=> L-Tryptophan + H2O (R00674, EC 4.2.1.20). Catalysed by tryptophan synthase alpha chain: trpA; tryptophan synthase beta chain: trpB.
- Pyridoxamine phosphate <=> Pyridoxamine. ATP + Pyridoxamine <=> ADP + Pyridoxamine phosphate (R02493, EC 2.7.1.35). Catalysed by pyridoxine kinase: Cspa_c25530.
- 2-Dehydro-3-deoxy-D-gluconate <=> (4S)-4,6-Dihydroxy-2,5-dioxohexanoate. 2-Dehydro-3-deoxy-D-gluconate + NAD+ <=> (4S)-4,6-Dihydroxy-2,5-dioxohexanoate + NADH + H+ (R01542, EC 1.1.1.127). Catalysed by 2-dehydro-3-deoxy-D-gluconate 5-dehydrogenase: kduD (Cspa_c06700).
- O-Phospho-L-serine <=> L-Cysteine. O-Phospho-L-serine + Hydrogen sulfide <=> L-Cysteine + Orthophosphate (R07274, EC 2.5.1.47). Catalysed by cysteine synthase: cysK1, mccA, Cspa_c17650, cysK2, cysK3.
- Tryptamine <=> Indole-3-acetaldehyde. Tryptamine + H2O + Oxygen <=> Indole-3-acetaldehyde + Ammonia + Hydrogen peroxide (R02173, EC 1.4.3.4). Catalysed by monoamine oxidase: Cspa_c19710, Cspa_c43710.
- Thymine <=> Thymidine. Thymidine + Orthophosphate <=> Thymine + 2-Deoxy-D-ribose 1-phosphate (R01570, EC 2.4.2.2). Catalysed by purine/pyrimidine-nucleoside phosphorylase: Cspa_c35110.
- Thymidine <=> dTMP. ATP + Thymidine <=> ADP + dTMP (R01567, EC 2.7.1.21). Catalysed by thymidine kinase: tdk (Cspa_c06090).
- dTTP <=> dTMP. dTTP + H2O <=> dTMP + Diphosphate (R11323, EC 3.6.1.-). Catalysed by nucleoside triphosphate pyrophosphatase: Cspa_c52400.
- 7,8-Diaminononanoate <=> 8-Amino-7-(carboxyamino)nonanoate. 7,8-Diaminononanoate + CO2 <=> 8-Amino-7-(carboxyamino)nonanoate (R12933, EC 6.3.3.3). Catalysed by dethiobiotin synthetase: bioD.
- Biotin <=> Biotinyl-5'-AMP. ATP + Biotin <=> Diphosphate + Biotinyl-5'-AMP (R01074, EC 6.3.4.15). Catalysed by BirA family transcriptional regulator, biotin operon repressor / biotin---[acetyl-CoA-carboxylase] ligase: birA (Cspa_c10980).
- Biotinyl-5'-AMP <=> Holo-[carboxylase]. Biotinyl-5'-AMP + Apo-[carboxylase] <=> AMP + Holo-[carboxylase] (R05145, EC 6.3.4.15). Catalysed by BirA family transcriptional regulator, biotin operon repressor / biotin---[acetyl-CoA-carboxylase] ligase: birA.
- HCO3- <=> CO2. HCO3- + H+ <=> CO2 + H2O (R10092, EC 4.2.1.1). Catalysed by carbonic anhydrase: Cspa_c46610; carbonic anhydrase: Cspa_c11180.
- Starch <=> Dextrin. Starch <=> Dextrin + Maltose (R02112, EC 3.2.1.1, 3.2.1.133). Catalysed by alpha-amylase: malS (Cspa_c32730); cyclomaltodextrinase / maltogenic alpha-amylase / neopullulanase: Cspa_c16590, Cspa_c51690, Cspa_c51720, amyB (Cspa_c55800).
- Cyclomaltodextrin <=> Maltodextrin. Cyclomaltodextrin + H2O <=> Maltodextrin (R03122, EC 3.2.1.54). Catalysed by cyclomaltodextrinase / maltogenic alpha-amylase / neopullulanase: Cspa_c16590, Cspa_c51690, Cspa_c51720, amyB.
- Maltodextrin <=> Maltose. Maltodextrin + H2O <=> Maltose (R11262, EC 3.2.1.1, 3.2.1.133). Catalysed by alpha-amylase: malS; cyclomaltodextrinase / maltogenic alpha-amylase / neopullulanase: Cspa_c16590, Cspa_c51690, Cspa_c51720, amyB.
- Maltose <=> D-Glucose. Maltose + H2O <=> 2 D-Glucose (R00028, EC 3.2.1.20). Catalysed by alpha-glucosidase: Cspa_c41650, Cspa_c48820, Cspa_c48840.
- Maltose <=> D-Glucose. Amylose + n D-Glucose <=> n Maltose (R05196, EC 2.4.1.25). Catalysed by 4-alpha-glucanotransferase: malQ1, malQ2.
- Tetrahydrobiopterin <=> 7,8-Dihydrobiopterin. Tetrahydrobiopterin + NADP+ <=> 7,8-Dihydrobiopterin + NADPH + H+ (R11765, EC 1.5.1.3). Catalysed by dihydrofolate reductase: dfrA.
- Naringenin 7-O-beta-D-glucoside <=> Naringin. Naringin + H2O <=> Naringenin 7-O-beta-D-glucoside + beta-L-Rhamnose (R13064, EC 3.2.1.40). Catalysed by alpha-L-rhamnosidase: Cspa_c17720, ramA1, Cspa_c29140, ramA2.
- Naringenin <=> Naringenin 7-O-beta-D-glucoside. Naringenin 7-O-beta-D-glucoside + H2O <=> Naringenin + beta-D-Glucose (R13081, EC 3.2.1.21). Catalysed by beta-glucosidase: bglB, bglX1, bgxA1, bglA5, bglX2, bgxA2, bglX3.
- Tyramine <=> 4-Hydroxyphenylacetaldehyde. Tyramine + H2O + Oxygen <=> 4-Hydroxyphenylacetaldehyde + Ammonia + Hydrogen peroxide (R02382, EC 1.4.3.4). Catalysed by monoamine oxidase: Cspa_c19710, Cspa_c43710.
- (S)-4-Hydroxymandelonitrile <=> Dhurrin. Dhurrin + H2O <=> (S)-4-Hydroxymandelonitrile + beta-D-Glucose (R10035, EC 3.2.1.21). Catalysed by beta-glucosidase: bglB, bglX1, bgxA1, bglA5, bglX2, bgxA2, bglX3.
- Reduced FMN <=> FMN. Reduced FMN + NADP+ <=> FMN + NADPH + H+ (R05706, EC 1.5.1.39). Catalysed by FMN reductase [NAD(P)H]: nfrA2.
- Reduced FMN <=> Prenylated FMNH2. Dimethylallyl phosphate + Reduced FMN <=> Prenylated FMNH2 + Orthophosphate (R11225, EC 2.5.1.129). Catalysed by flavin prenyltransferase: bsdB, Cspa_c52990.
- Molybdoenzyme molybdenum cofactor <=> Guanylyl molybdenum cofactor. Molybdoenzyme molybdenum cofactor + GTP <=> Guanylyl molybdenum cofactor + Diphosphate (R11581, EC 2.7.7.77). Catalysed by molybdenum cofactor guanylyltransferase: mobA (Cspa_c30160).
- Molybdoenzyme molybdenum cofactor <=> Cytidylyl molybdenum cofactor. Molybdoenzyme molybdenum cofactor + CTP <=> Cytidylyl molybdenum cofactor + Diphosphate (R11582, EC 2.7.7.76). Catalysed by molybdenum cofactor cytidylyltransferase: Cspa_c06960.
- Dopamine <=> 3,4-Dihydroxyphenylacetaldehyde. Dopamine + H2O + Oxygen <=> 3,4-Dihydroxyphenylacetaldehyde + Ammonia + Hydrogen peroxide (R04300, EC 1.4.3.4). Catalysed by monoamine oxidase: Cspa_c19710, Cspa_c43710.
- 3-Methoxytyramine <=> 3-Methoxy-4-hydroxyphenylacetaldehyde. 3-Methoxytyramine + H2O + Oxygen <=> 3-Methoxy-4-hydroxyphenylacetaldehyde + Hydrogen peroxide + Ammonia (R04890, EC 1.4.3.4). Catalysed by monoamine oxidase: Cspa_c19710, Cspa_c43710.
- 5-Oxoproline <=> L-Glutamate. ATP + 5-Oxoproline + 2 H2O <=> ADP + Orthophosphate + L-Glutamate (R00251, EC 3.5.2.9). Catalysed by 5-oxoprolinase (ATP-hydrolysing) subunit A: Cspa_c40070.
- Propanoate <=> Propanoyl-CoA. Acetyl-CoA + Propanoate <=> Acetate + Propanoyl-CoA (R00928, EC 2.8.3.1). Catalysed by propionate CoA-transferase: Cspa_c20850, Cspa_c38280.
- Propanoate <=> Propanoyl phosphate. ATP + Propanoate <=> ADP + Propanoyl phosphate (R01353, EC 2.7.2.1). Catalysed by acetate kinase: ackA1, ackA2.
- D-Tagatose 6-phosphate <=> D-Tagatose 1,6-bisphosphate. D-Tagatose 6-phosphate + ATP <=> D-Tagatose 1,6-bisphosphate + ADP (R03236, EC 2.7.1.11). Catalysed by 6-phosphofructokinase 1: pfkA2; ATP-dependent phosphofructokinase / diphosphate-dependent phosphofructokinase: pfkA1, pfp.
- D-Tagatose 6-phosphate <=> D-Tagatose 1,6-bisphosphate. CTP + D-Tagatose 6-phosphate <=> CDP + D-Tagatose 1,6-bisphosphate (R03237, EC 2.7.1.11). Catalysed by 6-phosphofructokinase 1: pfkA2.
- D-Tagatose 6-phosphate <=> D-Tagatose 1,6-bisphosphate. UTP + D-Tagatose 6-phosphate <=> UDP + D-Tagatose 1,6-bisphosphate (R03238, EC 2.7.1.11). Catalysed by 6-phosphofructokinase 1: pfkA2.
- D-Tagatose 6-phosphate <=> D-Tagatose 1,6-bisphosphate. ITP + D-Tagatose 6-phosphate <=> IDP + D-Tagatose 1,6-bisphosphate (R03239, EC 2.7.1.11). Catalysed by 6-phosphofructokinase 1: pfkA2.
- Agmatine <=> N-Carbamoylputrescine. Agmatine + H2O <=> N-Carbamoylputrescine + Ammonia (R01416, EC 3.5.3.12). Catalysed by agmatine deiminase: aguA1 (Cspa_c24640).
- N-Carbamoylputrescine <=> Putrescine. N-Carbamoylputrescine + H2O <=> Putrescine + CO2 + Ammonia (R01152, EC 3.5.1.53). Catalysed by N-carbamoylputrescine amidase: Cspa_c24630.
- 4-Aminobutyraldehyde <=> 4-Aminobutanoate. 4-Aminobutyraldehyde + NADP+ + H2O <=> 4-Aminobutanoate + NADPH + H+ (R01986, EC 1.2.1.3). Catalysed by aldehyde dehydrogenase (NAD+): Cspa_c29520, Cspa_c49650.
- 4-Aminobutyraldehyde <=> 4-Aminobutanoate. 4-Aminobutyraldehyde + NAD+ + H2O <=> 4-Aminobutanoate + NADH + H+ (R02549, EC 1.2.1.3). Catalysed by aldehyde dehydrogenase (NAD+): Cspa_c29520, Cspa_c49650.
- Putrescine <=> N-Acetylputrescine. Acetyl-CoA + Putrescine <=> CoA + N-Acetylputrescine (R01154, EC 2.3.1.57). Catalysed by diamine N-acetyltransferase: Cspa_c00210.
- Putrescine <=> 4-Aminobutyraldehyde. Putrescine + 2-Oxoglutarate <=> 4-Aminobutyraldehyde + L-Glutamate (R01155, EC 2.6.1.82). Catalysed by putrescine aminotransferase: patA.
- Agmatine <=> N1-[(S)-3-amino-3-carboxypropyl]agmatine. N1-[(S)-3-amino-3-carboxypropyl]agmatine + NADP+ + H2O <=> Agmatine + L-Aspartate 4-semialdehyde + NADPH + H+ (R13291, EC 1.5.1.55). Catalysed by carboxyaminopropylagmatine dehydrogenase: Cspa_c46440.
- N1-[(S)-3-amino-3-carboxypropyl]agmatine <=> N1-(3-Aminopropyl)agmatine. N1-[(S)-3-amino-3-carboxypropyl]agmatine <=> N1-(3-Aminopropyl)agmatine + CO2 (R13284, EC 4.1.1.127). Catalysed by carboxyaminopropylagmatine decarboxylase: nspC (Cspa_c46430).
- L-Noradrenaline <=> 3,4-Dihydroxymandelaldehyde. L-Noradrenaline + H2O + Oxygen <=> 3,4-Dihydroxymandelaldehyde + Ammonia + Hydrogen peroxide (R02532, EC 1.4.3.4). Catalysed by monoamine oxidase: Cspa_c19710, Cspa_c43710.
- 3,4-Dihydroxymandelaldehyde <=> L-Adrenaline. L-Adrenaline + H2O + Oxygen <=> 3,4-Dihydroxymandelaldehyde + Methylamine + Hydrogen peroxide (R02919, EC 1.4.3.4). Catalysed by monoamine oxidase: Cspa_c19710, Cspa_c43710.
- L-Metanephrine <=> 3-Methoxy-4-hydroxyphenylglycolaldehyde. L-Metanephrine + H2O + Oxygen <=> 3-Methoxy-4-hydroxyphenylglycolaldehyde + Hydrogen peroxide + Methylamine (R04894, EC 1.4.3.4). Catalysed by monoamine oxidase: Cspa_c19710, Cspa_c43710.
- 3,4-Dihydroxymandelaldehyde <=> 3,4-Dihydroxyphenylethyleneglycol. 3,4-Dihydroxyphenylethyleneglycol + NAD+ <=> 3,4-Dihydroxymandelaldehyde + NADH + H+ (R04880, EC 1.1.1.1). Catalysed by acetaldehyde dehydrogenase / alcohol dehydrogenase: adhE2.
- L-Normetanephrine <=> 3-Methoxy-4-hydroxyphenylglycolaldehyde. L-Normetanephrine + H2O + Oxygen <=> 3-Methoxy-4-hydroxyphenylglycolaldehyde + Ammonia + Hydrogen peroxide (R04893, EC 1.4.3.4). Catalysed by monoamine oxidase: Cspa_c19710, Cspa_c43710.
- 3'-Phosphoadenylyl sulfate <=> Adenylyl sulfate. 3'-Phosphoadenylyl sulfate + H2O <=> Adenylyl sulfate + Orthophosphate (R00508, EC 3.1.3.7). Catalysed by bifunctional oligoribonuclease and PAP phosphatase NrnA: nrnA (Cspa_c13420).
- D-Galactose <=> D-Tagatose (R13545, EC 5.3.1.4). Catalysed by L-arabinose isomerase: araA.
- Arabinan <=> L-Arabinose. Arabinan + H2O <=> Arabinan + L-Arabinose (R01762, EC 3.2.1.55). Catalysed by alpha-L-arabinofuranosidase: abfA (Cspa_c42190), xsa1 (Cspa_c48500), Cspa_c49220; arabinoxylan arabinofuranohydrolase: xynD1 (Cspa_c14970), xynD2 (Cspa_c21080), xynD3 (Cspa_c32780).
- Lactose <=> alpha-D-Glucose + D-Galactose. Lactose + H2O <=> alpha-D-Glucose + D-Galactose (R01678, EC 3.2.1.23). Catalysed by beta-galactosidase: cbgA (Cspa_c08220), lacZ1 (Cspa_c17420), lacZ2 (Cspa_c22300).
- Raffinose <=> Sucrose. Raffinose + H2O <=> D-Galactose + Sucrose (R01103, EC 3.2.1.22). Catalysed by alpha-galactosidase: agaR1 (Cspa_c08150), agaR2 (Cspa_c23080), Cspa_c41060, agaR3 (Cspa_c52700).
- Raffinose <=> Melibiose. Raffinose + H2O <=> Melibiose + D-Fructose (R02410, EC 3.2.1.26). Catalysed by beta-fructofuranosidase: Cspa_c56600.
- Melibiose <=> D-Glucose. Melibiose + H2O <=> D-Galactose + D-Glucose (R01101, EC 3.2.1.22). Catalysed by alpha-galactosidase: agaR1, agaR2, Cspa_c41060, agaR3.
- Stachyose <=> D-Gal alpha 1->6D-Gal alpha 1->6D-Glucose. Stachyose + H2O <=> D-Gal alpha 1->6D-Gal alpha 1->6D-Glucose + D-Fructose (R03635, EC 3.2.1.26). Catalysed by beta-fructofuranosidase: Cspa_c56600.
- D-Gal alpha 1->6D-Gal alpha 1->6D-Glucose <=> D-Galactose. D-Gal alpha 1->6D-Gal alpha 1->6D-Glucose + H2O <=> D-Galactose + Melibiose (R05549, EC 3.2.1.22). Catalysed by alpha-galactosidase: agaR1, agaR2, Cspa_c41060, agaR3.
- Raffinose <=> Stachyose. Stachyose + H2O <=> Raffinose + D-Galactose (R03634, EC 3.2.1.22). Catalysed by alpha-galactosidase: agaR1, agaR2, Cspa_c41060, agaR3.
- sn-Glycerol 3-phosphate <=> Glycerone phosphate. sn-Glycerol 3-phosphate + NAD+ <=> Glycerone phosphate + NADH + H+ (R00842, EC 1.1.1.94). Catalysed by glycerol-3-phosphate dehydrogenase (NAD(P)+): gpsA (Cspa_c12730).
- sn-Glycerol 3-phosphate <=> Glycerone phosphate. sn-Glycerol 3-phosphate + NADP+ <=> Glycerone phosphate + NADPH + H+ (R00844, EC 1.1.1.94). Catalysed by glycerol-3-phosphate dehydrogenase (NAD(P)+): gpsA.
- sn-Glycerol 3-phosphate <=> Glycerol. ATP + Glycerol <=> ADP + sn-Glycerol 3-phosphate (R00847, EC 2.7.1.30). Catalysed by glycerol kinase: glpK1 (Cspa_c08070), glpK3 (Cspa_c48320).
- sn-Glycerol 3-phosphate <=> Glycerone phosphate. sn-Glycerol 3-phosphate + FAD <=> Glycerone phosphate + FADH2 (R00848, EC 1.1.5.3). Catalysed by glycerol-3-phosphate dehydrogenase: glpA (Cspa_c08080).
- sn-Glycerol 3-phosphate <=> 1-Acyl-sn-glycerol 3-phosphate. Acyl phosphate + sn-Glycerol 3-phosphate <=> 1-Acyl-sn-glycerol 3-phosphate + Orthophosphate (R12241, EC 2.3.1.275). Catalysed by acyl phosphate:glycerol-3-phosphate acyltransferase: plsY (Cspa_c35250).
- 1,2-Diacyl-sn-glycerol <=> Phosphatidate. ATP + 1,2-Diacyl-sn-glycerol <=> ADP + Phosphatidate (R02240, EC 2.7.1.107). Catalysed by diacylglycerol kinase (ATP): dgkA (Cspa_c09320).
- 1,2-Diacyl-sn-glycerol <=> 3-D-Glucosyl-1,2-diacylglycerol. UDP-glucose + 1,2-Diacyl-sn-glycerol <=> UDP + 3-D-Glucosyl-1,2-diacylglycerol (R02689, EC 2.4.1.315). Catalysed by processive 1,2-diacylglycerol beta-glucosyltransferase: ugtP (Cspa_c06070).
- 3-D-Glucosyl-1,2-diacylglycerol <=> Diglucosyldiacylglycerol. 3-D-Glucosyl-1,2-diacylglycerol + UDP-glucose <=> Diglucosyldiacylglycerol + UDP (R04377, EC 2.4.1.315). Catalysed by processive 1,2-diacylglycerol beta-glucosyltransferase: ugtP.
- Diglucosyldiacylglycerol <=> Glycerophosphoglycoglycerolipid. Phosphatidylglycerol + Diglucosyldiacylglycerol <=> 1,2-Diacyl-sn-glycerol + Glycerophosphoglycoglycerolipid (R05081, EC 2.7.8.20). Catalysed by lipoteichoic acid synthase: Cspa_c05190, Cspa_c35480, Cspa_c55610.
- 1,2-Diacyl-sn-glycerol <=> 1,2-Diacyl-3-alpha-D-glucosyl-sn-glycerol. UDP-glucose + 1,2-Diacyl-sn-glycerol <=> UDP + 1,2-Diacyl-3-alpha-D-glucosyl-sn-glycerol (R10850, EC 2.4.1.337). Catalysed by 1,2-diacylglycerol 3-alpha-glucosyltransferase: Cspa_c19110.

This pathway is Metabolic pathways - Clostridium saccharoperbutylacetonicum.
KEGG pathway csr01100
